Purine synthesis in Staphylococcus epidermidis RP62A
Subsystem of AGORA2 Staphylococcus epidermidis RP62A, a genome-scale metabolic model of Staphylococcus epidermidis RP62A, version 2.01. It holds 11 reactions and 12 genes.

reaction | equation | compartment | EC | gene rule | PMID
ADSL1r: adenylsuccinate lyase | N6-(1,2-Dicarboxyethyl)-AMP <=> AMP + Fumarate | cytosol | 4.3.2.2 | (WP_002440416.1 or SERP_RS07310) or (WP_002440416.1 or SERP_RS07310) | -
ADSL2r: adenylosuccinate lyase | (S)-2-[5-Amino-1-(5-phospho-D-ribosyl)imidazole-4-carboxamido]succinate <=> 5-Amino-1-(5-Phospho-D-ribosyl)imidazole-4-carboxamide + Fumarate | cytosol | 4.3.2.2 | (WP_002440416.1 or SERP_RS07310) or (WP_002440416.1 or SERP_RS07310) | -
AICART: Phosphoribosylaminoimidazolecarboxamide Formyltransferase | 10-Formyltetrahydrofolate + 5-Amino-1-(5-Phospho-D-ribosyl)imidazole-4-carboxamide <=> 5-Formamido-1-(5-phospho-D-ribosyl)imidazole-4-carboxamide + 5,6,7,8-Tetrahydrofolate | cytosol | 2.1.2.3 | 176279.9.638_12.peg | -
IMPC: IMP Cyclohydrolase | H2O + IMP <=> 5-Formamido-1-(5-phospho-D-ribosyl)imidazole-4-carboxamide | cytosol | 2.1.2.3, 3.5.4.10 | 176279.9.638_12.peg | -
GLUPRT: Glutamine Phosphoribosyldiphosphate Amidotransferase | L-glutamine + H2O + 5-Phospho-alpha-D-ribose 1-diphosphate => L-glutamate + Diphosphate + 5-Phospho-beta-D-ribosylamine | cytosol | 2.4.2.14 | 176279.9.635.peg | -
PRAGS: phosphoribosylglycinamide synthetase | ATP + Glycine + 5-Phospho-beta-D-ribosylamine => ADP + N1-(5-Phospho-D-ribosyl)glycinamide + H+ + phosphate | cytosol | 6.3.4.13 | 176279.9.639.peg | -
GARFTi: phosphoribosylglycinamide formyltransferase, irreversible | 10-Formyltetrahydrofolate + N1-(5-Phospho-D-ribosyl)glycinamide => N2-Formyl-N1-(5-phospho-D-ribosyl)glycinamide + H+ + 5,6,7,8-Tetrahydrofolate | cytosol | 2.1.2.2 | 176279.9.637_3.peg | -
PRFGS: Phosphoribosylformylglycinamidine Synthase | ATP + N2-Formyl-N1-(5-phospho-D-ribosyl)glycinamide + L-glutamine + H2O => ADP + 2-(Formamido)-N1-(5-phospho-D-ribosyl)acetamidine + L-glutamate + H+ + phosphate | cytosol | 6.3.5.3 | 176279.9.632_7.peg or 176279.9.633_6.peg or 176279.9.634_5.peg | -
PRAIS: phosphoribosylaminoimidazole synthase | ATP + 2-(Formamido)-N1-(5-phospho-D-ribosyl)acetamidine => ADP + 5-amino-1-(5-phospho-D-ribosyl)imidazole + 2 H+ + phosphate | cytosol | 6.3.3.1 | 176279.9.636_8.peg | -
AIRC4: Phosphoribosylaminoimidazole carboxylase | 5-amino-1-(5-phospho-D-ribosyl)imidazole + ATP + Bicarbonate => 5-amino-1-(5-phospho-D-ribosyl)imidazole-4-carboxylate + ADP + H+ + phosphate | cytosol | 4.1.1.21 | 176279.9.630_15.peg | -
PRASCSi: phosphoribosylaminoimidazolesuccinocarboxamide synthase | 5-amino-1-(5-phospho-D-ribosyl)imidazole-4-carboxylate + L-aspartate + ATP => (S)-2-[5-Amino-1-(5-phospho-D-ribosyl)imidazole-4-carboxamido]succinate + ADP + H+ + phosphate | cytosol | 6.3.2.6 | 176279.9.631_10.peg | -

Genes: WP_002440416.1, SERP_RS07310, 176279.9.638_12.peg, 176279.9.630_15.peg, 176279.9.637_3.peg, 176279.9.635.peg, 176279.9.639.peg, 176279.9.636_8.peg, 176279.9.631_10.peg, 176279.9.632_7.peg, 176279.9.633_6.peg, 176279.9.634_5.peg